Biosynthesis of secondary metabolites - Helicobacter pylori HUP-B14 (part 2 of 2)
KEGG pathway hcn01110
Organism: Helicobacter pylori HUP-B14 (Prokaryotes > Bacteria > Campylobacterota > Helicobacter)
Genes are placed on KEGG's reference pathway by orthology. The organism may not use every step.

[Further reactions]
- trans,trans-Farnesyl diphosphate <=> all-trans-Octaprenyl diphosphate. trans,trans-Farnesyl diphosphate + 5 Isopentenyl diphosphate <=> all-trans-Octaprenyl diphosphate + 5 Diphosphate (R09248, EC 2.5.1.90). Catalysed by octaprenyl-diphosphate synthase: HPB14_01185.
- Acyl-carrier protein + Malonyl-CoA <=> Malonyl-[acyl-carrier protein]. Malonyl-CoA + Acyl-carrier protein <=> CoA + Malonyl-[acyl-carrier protein] (R01626, EC 2.3.1.39). Catalysed by [acyl-carrier-protein] S-malonyltransferase: HPB14_00440.
- Acetyl-CoA <=> Malonyl-CoA. ATP + Acetyl-CoA + HCO3- <=> ADP + Orthophosphate + Malonyl-CoA (R00742, EC 6.4.1.2). Catalysed by acetyl-CoA carboxylase, biotin carboxylase subunit: HPB14_05060; acetyl-CoA carboxylase carboxyl transferase subunit alpha: HPB14_03905; acetyl-CoA carboxylase carboxyl transferase subunit beta: HPB14_04625; acetyl-CoA carboxylase biotin carboxyl carrier protein: HPB14_05055.
- Acetate <=> Acetyl-CoA. ATP + Acetate + CoA <=> AMP + Diphosphate + Acetyl-CoA (R00235, EC 6.2.1.1). Catalysed by acetyl-CoA synthetase: HPB14_01960.
- Malonyl-CoA <=> Dodecanoyl-[acyl-carrier protein]. Malonyl-CoA + Acetyl-CoA <=> Dodecanoyl-[acyl-carrier protein] (R11671). Catalysed by 3-oxoacyl-[acyl-carrier protein] reductase: fabG (HPB14_03885); enoyl-[acyl-carrier protein] reductase I: HPB14_00945; [acyl-carrier-protein] S-malonyltransferase: HPB14_00440.
- L-Aspartate <=> Oxaloacetate. L-Aspartate + 2-Oxoglutarate <=> Oxaloacetate + L-Glutamate (R00355, EC 2.6.1.1). Catalysed by aspartate aminotransferase: HPB14_03325.
- Pyruvate <=> Phosphoenolpyruvate. ATP + Pyruvate + H2O <=> AMP + Phosphoenolpyruvate + Orthophosphate (R00199, EC 2.7.9.2). Catalysed by pyruvate, water dikinase: HPB14_00585.
- Pyruvate <=> Acetyl-CoA. 2 Reduced ferredoxin + Acetyl-CoA + CO2 + 2 H+ <=> 2 Oxidized ferredoxin + Pyruvate + CoA (R01196, EC 1.2.7.1, 1.2.7.11). Catalysed by pyruvate ferredoxin oxidoreductase delta subunit: porD (HPB14_05190); 2-oxoglutarate/2-oxoacid ferredoxin oxidoreductase subunit alpha: oorA (HPB14_03740); 2-oxoglutarate/2-oxoacid ferredoxin oxidoreductase subunit beta: oorB (HPB14_03735).
- 4-Coumarate <=> 4-Hydroxystyrene. 4-Coumarate <=> 4-Hydroxystyrene + CO2 (R02952, EC 4.1.1.102). Catalysed by flavin prenyltransferase: HPB14_07095.
- L-Tyrosine <=> 3-(4-Hydroxyphenyl)pyruvate. L-Tyrosine + 2-Oxoglutarate <=> 3-(4-Hydroxyphenyl)pyruvate + L-Glutamate (R00734, EC 2.6.1.1). Catalysed by aspartate aminotransferase: HPB14_03325.
- Dimethylallyl diphosphate <=> tRNA containing 6-isopentenyladenosine. Dimethylallyl diphosphate + tRNA adenine <=> Diphosphate + tRNA containing 6-isopentenyladenosine (R01122, EC 2.5.1.75). Catalysed by tRNA dimethylallyltransferase: miaA (HPB14_06765).
- Dimethylallyl diphosphate <=> 1-Hydroxy-2-methyl-2-butenyl 4-diphosphate. Dimethylallyl diphosphate + 2 Oxidized ferredoxin + H2O <=> 1-Hydroxy-2-methyl-2-butenyl 4-diphosphate + 2 Reduced ferredoxin + 2 H+ (R08210, EC 1.17.7.4). Catalysed by 4-hydroxy-3-methylbut-2-en-1-yl diphosphate reductase: ispH.
- Chorismate <=> 3-[(1-Carboxyvinyl)oxy]benzoate. Chorismate <=> 3-[(1-Carboxyvinyl)oxy]benzoate + H2O (R10666, EC 4.2.1.151). Catalysed by chorismate dehydratase: HPB14_02775.
- 3-[(1-Carboxyvinyl)oxy]benzoate <=> 6-Amino-6-deoxyfutalosine. S-Adenosyl-L-methionine + 3-[(1-Carboxyvinyl)oxy]benzoate + H2O <=> 6-Amino-6-deoxyfutalosine + L-Methionine + HCO3- (R10667, EC 2.5.1.120). Catalysed by aminodeoxyfutalosine synthase: HPB14_03400.
- 6-Amino-6-deoxyfutalosine <=> Dehypoxanthine futalosine. 6-Amino-6-deoxyfutalosine + H2O <=> Dehypoxanthine futalosine + Adenine (R10668, EC 3.2.2.30). Catalysed by adenosylhomocysteine/aminodeoxyfutalosine nucleosidase: HPB14_00435.
- Dehypoxanthine futalosine <=> Cyclic dehypoxanthine futalosine. Dehypoxanthine futalosine + S-Adenosyl-L-methionine <=> Cyclic dehypoxanthine futalosine + 5'-Deoxyadenosine + L-Methionine (R08588, EC 1.21.98.1). Catalysed by cyclic dehypoxanthinyl futalosine synthase: HPB14_03390.
- Cyclic dehypoxanthine futalosine <=> 1,4-Dihydroxy-6-naphthoate. Cyclic dehypoxanthine futalosine <=> 1,4-Dihydroxy-6-naphthoate + Glycerone (R08589, EC 4.1.99.29). Catalysed by 5,8-dihydroxy-2-naphthoate synthase: HPB14_00735.
- 6-Amino-6-deoxyfutalosine <=> Futalosine. 6-Amino-6-deoxyfutalosine + H2O <=> Futalosine + Ammonia (R10695, EC 3.5.4.40). Catalysed by aminodeoxyfutalosine deaminase: HPB14_01320.
- 2-Oxoglutarate <=> Succinyl-CoA. 2 Reduced ferredoxin + Succinyl-CoA + CO2 + 2 H+ <=> 2 Oxidized ferredoxin + 2-Oxoglutarate + CoA (R01197, EC 1.2.7.11, 1.2.7.3). Catalysed by 2-oxoglutarate/2-oxoacid ferredoxin oxidoreductase subunit alpha: oorA; 2-oxoglutarate/2-oxoacid ferredoxin oxidoreductase subunit beta: oorB; 2-oxoglutarate ferredoxin oxidoreductase subunit delta: oorD (HPB14_03745); 2-oxoglutarate ferredoxin oxidoreductase subunit gamma: oorC (HPB14_03730).
- Uroporphyrinogen I <=> Coproporphyrinogen I. Uroporphyrinogen I <=> Coproporphyrinogen I + 4 CO2 (R04972, EC 4.1.1.37). Catalysed by uroporphyrinogen decarboxylase: hemE.
- Heme <=> Biliverdin-IX-delta. Heme + 3 Reduced acceptor + 3 Oxygen <=> Biliverdin-IX-delta + CO + Fe2+ + 3 Acceptor + 3 H2O (R11816, EC 1.14.99.58). Catalysed by heme oxygenase (biliverdin-IX-beta and delta-forming): HPB14_01555.
- 3-Phospho-D-glycerate <=> 3-Phospho-D-glyceroyl phosphate. ATP + 3-Phospho-D-glycerate <=> ADP + 3-Phospho-D-glyceroyl phosphate (R01512, EC 2.7.2.3). Catalysed by phosphoglycerate kinase: pgk (HPB14_06435).
- 3-Phospho-D-glycerate <=> 3-Phosphonooxypyruvate. 3-Phospho-D-glycerate + NAD+ <=> 3-Phosphonooxypyruvate + NADH + H+ (R01513, EC 1.1.1.95). Catalysed by D-3-phosphoglycerate dehydrogenase / 2-oxoglutarate reductase: HPB14_04920.
- L-Serine <=> Pyruvate. L-Serine <=> Pyruvate + Ammonia (R00220, EC 4.3.1.17). Catalysed by L-serine dehydratase: HPB14_00630.
- L-Serine <=> O-Phospho-L-serine. O-Phospho-L-serine + H2O <=> L-Serine + Orthophosphate (R00582, EC 3.1.3.3). Catalysed by phosphoserine phosphatase: HPB14_03410.
- L-Cystathionine <=> L-Homocysteine. L-Cystathionine + H2O <=> L-Homocysteine + Ammonia + Pyruvate (R01286, EC 4.4.1.13). Catalysed by cysteine-S-conjugate beta-lyase: HPB14_00520.
- 2-Oxo-5-methylthiopentanoic acid <=> Homomethionine. 2-Oxo-5-methylthiopentanoic acid + L-Amino acid <=> Homomethionine + 2-Oxo acid (R08622, EC 2.6.1.-). Catalysed by branched-chain amino acid aminotransferase: HPB14_07050.
- 2-Phospho-D-glycerate <=> Phosphoenolpyruvate. 2-Phospho-D-glycerate <=> Phosphoenolpyruvate + H2O (R00658, EC 4.2.1.11). Catalysed by enolase 1/2/3: eno (HPB14_00745).
- 2-Phospho-D-glycerate <=> 3-Phospho-D-glycerate (R01518, EC 5.4.2.12). Catalysed by 2,3-bisphosphoglycerate-independent phosphoglycerate mutase: HPB14_04735.
- Ammonia <=> L-Glutamine. L-Glutamine + H2O <=> L-Glutamate + Ammonia (R00256, EC 6.3.5.5). Catalysed by carbamoyl-phosphate synthase large subunit: carB; carbamoyl-phosphate synthase small subunit: HPB14_05870.
- L-Proline <=> (S)-1-Pyrroline-5-carboxylate. L-Proline + NAD+ <=> (S)-1-Pyrroline-5-carboxylate + NADH + H+ (R01248, EC 1.5.1.2). Catalysed by pyrroline-5-carboxylate reductase: HPB14_05475.
- L-Proline <=> (S)-1-Pyrroline-5-carboxylate. L-Proline + NADP+ <=> (S)-1-Pyrroline-5-carboxylate + NADPH + H+ (R01251, EC 1.5.1.2). Catalysed by pyrroline-5-carboxylate reductase: HPB14_05475.
- L-Proline <=> (S)-1-Pyrroline-5-carboxylate. L-Proline + Quinone <=> (S)-1-Pyrroline-5-carboxylate + Hydroquinone (R01253, EC 1.5.5.2). Catalysed by RHH-type transcriptional regulator, proline utilization regulon repressor / proline dehydrogenase / delta 1-pyrroline-5-carboxylate dehydrogenase: HPB14_00255.
- Phosphatidate <=> CDP-diacylglycerol. CDP-diacylglycerol + H2O <=> CMP + Phosphatidate (R01797, EC 3.6.1.26). Catalysed by CDP-diacylglycerol pyrophosphatase: HPB14_02325.
- CDP-diacylglycerol <=> Phosphatidylserine. CDP-diacylglycerol + L-Serine <=> CMP + Phosphatidylserine (R01800, EC 2.7.8.8). Catalysed by CDP-diacylglycerol---serine O-phosphatidyltransferase: HPB14_01830.
- Phosphatidylserine <=> Phosphatidylethanolamine. Phosphatidylserine <=> Phosphatidylethanolamine + CO2 (R02055, EC 4.1.1.65). Catalysed by phosphatidylserine decarboxylase: HPB14_06495.
- Phosphatidate <=> CDP-diacylglycerol. CTP + Phosphatidate <=> Diphosphate + CDP-diacylglycerol (R01799, EC 2.7.7.41). Catalysed by phosphatidate cytidylyltransferase: HPB14_01045.
- Phosphatidate <=> 1-Acyl-sn-glycerol 3-phosphate. Phosphatidate + CoA <=> 1-Acyl-sn-glycerol 3-phosphate + Acyl-CoA (R02241, EC 2.3.1.51). Catalysed by 1-acyl-sn-glycerol-3-phosphate acyltransferase: HPB14_06450.
- 1,2-Diacyl-sn-glycerol <=> Phosphatidate. ATP + 1,2-Diacyl-sn-glycerol <=> ADP + Phosphatidate (R02240, EC 2.7.1.107). Catalysed by diacylglycerol kinase (ATP): HPB14_03190.
- Phosphatidylcholine <=> (9Z,12Z,15Z)-Octadecatrienoic acid. Phosphatidylcholine + H2O <=> 1-Acyl-sn-glycero-3-phosphocholine + (9Z,12Z,15Z)-Octadecatrienoic acid (R07859, EC 3.1.1.4). Catalysed by phospholipase A1/A2: HPB14_04215.
- Phosphatidylcholine <=> (9Z,12Z,15Z)-Octadecatrienoic acid. Phosphatidylcholine + H2O <=> 2-Acyl-sn-glycero-3-phosphocholine + (9Z,12Z,15Z)-Octadecatrienoic acid (R07860, EC 3.1.1.32). Catalysed by phospholipase A1/A2: HPB14_04215.
- ADP <=> ATP. ATP + NDP <=> ADP + Nucleoside triphosphate (R00331, EC 2.7.4.6). Catalysed by nucleoside-diphosphate kinase: ndk (HPB14_00960).
- S-Adenosylmethioninamine + Putrescine <=> Spermidine. S-Adenosylmethioninamine + Putrescine <=> 5'-Methylthioadenosine + Spermidine (R01920, EC 2.5.1.16). Catalysed by spermidine synthase: speE (HPB14_02500).
- sn-Glycerol 3-phosphate <=> Glycerone phosphate. sn-Glycerol 3-phosphate + NAD+ <=> Glycerone phosphate + NADH + H+ (R00842, EC 1.1.1.94). Catalysed by glycerol-3-phosphate dehydrogenase (NAD(P)+): gpsA (HPB14_04680).
- sn-Glycerol 3-phosphate <=> Glycerone phosphate. sn-Glycerol 3-phosphate + NADP+ <=> Glycerone phosphate + NADPH + H+ (R00844, EC 1.1.1.94). Catalysed by glycerol-3-phosphate dehydrogenase (NAD(P)+): gpsA.
- sn-Glycerol 3-phosphate <=> 1-Acyl-sn-glycerol 3-phosphate. Acyl phosphate + sn-Glycerol 3-phosphate <=> 1-Acyl-sn-glycerol 3-phosphate + Orthophosphate (R12241, EC 2.3.1.275). Catalysed by acyl phosphate:glycerol-3-phosphate acyltransferase: HPB14_07265.
- D-Ribulose 5-phosphate <=> D-Xylulose 5-phosphate (R01529, EC 5.1.3.1). Catalysed by ribulose-phosphate 3-epimerase: HPB14_07465.
- 2-Polyprenyl-6-methoxy-1,4-benzoquinone <=> 2-Polyprenyl-3-methyl-6-methoxy-1,4-benzoquinone. 2-Polyprenyl-6-methoxy-1,4-benzoquinone + S-Adenosyl-L-methionine <=> 2-Polyprenyl-3-methyl-6-methoxy-1,4-benzoquinone + S-Adenosyl-L-homocysteine (R08774). Catalysed by demethylmenaquinone methyltransferase / 2-methoxy-6-polyprenyl-1,4-benzoquinol methylase: ubiE.
- D-Fructose 1,6-bisphosphate <=> Glycerone phosphate + D-Glyceraldehyde 3-phosphate (R01068, EC 4.1.2.13). Catalysed by fructose-bisphosphate aldolase, class II: HPB14_00850.
- D-Glyceraldehyde 3-phosphate <=> Glycerone phosphate (R01015, EC 5.3.1.1). Catalysed by triosephosphate isomerase (TIM): tpiA (HPB14_00940).
- D-Glyceraldehyde 3-phosphate <=> 3-Phospho-D-glyceroyl phosphate. D-Glyceraldehyde 3-phosphate + Orthophosphate + NAD+ <=> 3-Phospho-D-glyceroyl phosphate + NADH + H+ (R01061, EC 1.2.1.12). Catalysed by glyceraldehyde 3-phosphate dehydrogenase (phosphorylating): HPB14_04480, HPB14_06440.
- D-Glyceraldehyde 3-phosphate + D-Fructose 6-phosphate <=> D-Erythrose 4-phosphate + D-Xylulose 5-phosphate. D-Fructose 6-phosphate + D-Glyceraldehyde 3-phosphate <=> D-Erythrose 4-phosphate + D-Xylulose 5-phosphate (R01067, EC 2.2.1.1). Catalysed by transketolase: HPB14_01740.
- D-Glyceraldehyde 3-phosphate + Sedoheptulose 7-phosphate <=> D-Xylulose 5-phosphate + D-Ribose 5-phosphate. Sedoheptulose 7-phosphate + D-Glyceraldehyde 3-phosphate <=> D-Ribose 5-phosphate + D-Xylulose 5-phosphate (R01641, EC 2.2.1.1). Catalysed by transketolase: HPB14_01740.
- D-Ribose 5-phosphate <=> 5-Phospho-alpha-D-ribose 1-diphosphate. ATP + D-Ribose 5-phosphate <=> AMP + 5-Phospho-alpha-D-ribose 1-diphosphate (R01049, EC 2.7.6.1). Catalysed by ribose-phosphate pyrophosphokinase: HPB14_02950.
- D-Ribose 5-phosphate <=> D-Ribulose 5-phosphate (R01056, EC 5.3.1.6). Catalysed by ribose 5-phosphate isomerase B: HPB14_03820.
- D-Glyceraldehyde 3-phosphate + Sedoheptulose 7-phosphate <=> D-Erythrose 4-phosphate + D-Fructose 6-phosphate. Sedoheptulose 7-phosphate + D-Glyceraldehyde 3-phosphate <=> D-Erythrose 4-phosphate + D-Fructose 6-phosphate (R08575, EC 2.2.1.2). Catalysed by transaldolase: HPB14_07195.
- D-Fructose 6-phosphate <=> D-Fructose 1,6-bisphosphate. D-Fructose 1,6-bisphosphate + H2O <=> D-Fructose 6-phosphate + Orthophosphate (R00762, EC 3.1.3.11). Catalysed by fructose-1,6-bisphosphatase I: HPB14_07470.
- Indole <=> L-Tryptophan. L-Serine + Indole <=> L-Tryptophan + H2O (R00674, EC 4.2.1.20). Catalysed by tryptophan synthase alpha chain: trpA; tryptophan synthase beta chain: HPB14_06155.
- L-Arginine <=> Urea + L-Ornithine. L-Arginine + H2O <=> L-Ornithine + Urea (R00551, EC 3.5.3.1). Catalysed by arginase: HPB14_07410.
- L-Arginine <=> Agmatine. L-Arginine <=> Agmatine + CO2 (R00566, EC 4.1.1.19). Catalysed by arginine decarboxylase: HPB14_04800.
- Agmatine <=> N-Carbamoylputrescine. Agmatine + H2O <=> N-Carbamoylputrescine + Ammonia (R01416, EC 3.5.3.12). Catalysed by agmatine deiminase: HPB14_00235.
- Agmatine <=> N1-[(S)-3-amino-3-carboxypropyl]agmatine. N1-[(S)-3-amino-3-carboxypropyl]agmatine + NADP+ + H2O <=> Agmatine + L-Aspartate 4-semialdehyde + NADPH + H+ (R13291, EC 1.5.1.55). Catalysed by carboxyaminopropylagmatine dehydrogenase: HPB14_07255.
- N1-[(S)-3-amino-3-carboxypropyl]agmatine <=> N1-(3-Aminopropyl)agmatine. N1-[(S)-3-amino-3-carboxypropyl]agmatine <=> N1-(3-Aminopropyl)agmatine + CO2 (R13284, EC 4.1.1.127). Catalysed by carboxyaminopropylagmatine decarboxylase: HPB14_00095.
- Prephenate <=> 3-(4-Hydroxyphenyl)pyruvate. Prephenate + NAD+ <=> 3-(4-Hydroxyphenyl)pyruvate + CO2 + NADH + H+ (R01728, EC 1.3.1.12). Catalysed by prephenate dehydrogenase: HPB14_06695.
- Isocitrate <=> Oxalosuccinate. Isocitrate + NADP+ <=> Oxalosuccinate + NADPH + H+ (R01899, EC 1.1.1.42). Catalysed by isocitrate dehydrogenase: HPB14_00130.
- Oxalosuccinate <=> 2-Oxoglutarate. Oxalosuccinate <=> 2-Oxoglutarate + CO2 (R00268, EC 1.1.1.42). Catalysed by isocitrate dehydrogenase: HPB14_00130.
- (S)-Malate <=> Oxaloacetate. (S)-Malate + Quinone <=> Oxaloacetate + Hydroquinone (R00361, EC 1.1.5.4). Catalysed by malate dehydrogenase (quinone): HPB14_00420.
- (S)-Malate <=> Fumarate. (S)-Malate <=> Fumarate + H2O (R01082, EC 4.2.1.2). Catalysed by fumarate hydratase, class II: fumC (HPB14_06340).
- D-Glucose 1-phosphate <=> alpha-D-Glucose 6-phosphate (R00959, EC 5.4.2.2). Catalysed by phosphomannomutase / phosphoglucomutase: HPB14_06070.
- alpha-D-Glucose 6-phosphate <=> beta-D-Glucose 6-phosphate (R02739, EC 5.3.1.9). Catalysed by glucose-6-phosphate isomerase: pgi (HPB14_05520).
- beta-D-Glucose 6-phosphate <=> D-Glucono-1,5-lactone 6-phosphate. beta-D-Glucose 6-phosphate + NADP+ <=> D-Glucono-1,5-lactone 6-phosphate + NADPH + H+ (R02736, EC 1.1.1.363, 1.1.1.49). Catalysed by glucose-6-phosphate 1-dehydrogenase: HPB14_05145.
- D-Glucono-1,5-lactone 6-phosphate <=> 6-Phospho-D-gluconate. D-Glucono-1,5-lactone 6-phosphate + H2O <=> 6-Phospho-D-gluconate (R02035, EC 3.1.1.31). Catalysed by 6-phosphogluconolactonase: HPB14_05150.
- beta-D-Glucose 6-phosphate <=> D-Glucono-1,5-lactone 6-phosphate. beta-D-Glucose 6-phosphate + NAD+ <=> D-Glucono-1,5-lactone 6-phosphate + NADH + H+ (R10907, EC 1.1.1.363). Catalysed by glucose-6-phosphate 1-dehydrogenase: HPB14_05145.
- alpha-D-Glucose 6-phosphate <=> beta-D-Fructose 6-phosphate (R02740, EC 5.3.1.9). Catalysed by glucose-6-phosphate isomerase: pgi.
- alpha-D-Glucose 6-phosphate <=> D-Fructose 6-phosphate (R13199, EC 5.3.1.9). Catalysed by glucose-6-phosphate isomerase: pgi.
- D-Glucose 1-phosphate <=> D-Glucose 6-phosphate (R08639, EC 5.4.2.2). Catalysed by phosphomannomutase / phosphoglucomutase: HPB14_06070.
- D-Glucose 6-phosphate <=> D-Glucose. ATP + D-Glucose <=> ADP + D-Glucose 6-phosphate (R00299, EC 2.7.1.2). Catalysed by glucokinase: glk (HPB14_05155).
- D-Glucose 6-phosphate <=> D-Fructose 6-phosphate (R00771, EC 5.3.1.9). Catalysed by glucose-6-phosphate isomerase: pgi.
- Succinate <=> Fumarate. Quinone + Succinate <=> Hydroquinone + Fumarate (R02164, EC 1.3.5.1). Catalysed by succinate dehydrogenase flavoprotein subunit: HPB14_00930; succinate dehydrogenase iron-sulfur subunit: frdB (HPB14_00925); succinate dehydrogenase subunit C: HPB14_00935.
- Fe-coproporphyrin III <=> Coproporphyrin III. Fe-coproporphyrin III + 2 H+ <=> Coproporphyrin III + Fe2+ (R11329, EC 4.99.1.9). Catalysed by protoporphyrin/coproporphyrin ferrochelatase: hemH.
- Aminofructose 6-phosphate <=> Iminoerythrose 4-phosphate. Aminofructose 6-phosphate + D-Ribose 5-phosphate <=> Iminoerythrose 4-phosphate + Sedoheptulose 7-phosphate (R06590, EC 2.2.1.1). Catalysed by transketolase: HPB14_01740.
- AMP <=> ADP. ATP + AMP <=> 2 ADP (R00127, EC 2.7.4.3). Catalysed by adenylate kinase: adk (HPB14_03585).
- IMP <=> Xanthosine 5'-phosphate. IMP + NAD+ + H2O <=> Xanthosine 5'-phosphate + NADH + H+ (R01130, EC 1.1.1.205). Catalysed by IMP dehydrogenase: HPB14_02515.
- Xanthosine 5'-phosphate <=> Xanthine. Xanthosine 5'-phosphate + Diphosphate <=> Xanthine + 5-Phospho-alpha-D-ribose 1-diphosphate (R02142, EC 2.4.2.22). Catalysed by xanthine phosphoribosyltransferase: HPB14_02985.
- Xanthosine 5'-phosphate <=> Xanthosine. Xanthosine 5'-phosphate + H2O <=> Xanthosine + Orthophosphate (R02719, EC 3.1.3.5). Catalysed by 5'/3'-nucleotidase: surE (HPB14_04525).
- Xanthosine <=> Xanthine. Xanthosine + Orthophosphate <=> Xanthine + alpha-D-Ribose 1-phosphate (R02297, EC 2.4.2.1). Catalysed by purine-nucleoside phosphorylase: HPB14_05575.
- L-Asparagine <=> L-Aspartate. L-Asparagine + H2O <=> L-Aspartate + Ammonia (R00485, EC 3.5.1.1). Catalysed by L-asparaginase: HPB14_03060.
- Ethanol <=> Acetaldehyde. Ethanol + NADP+ <=> Acetaldehyde + NADPH + H+ (R00746, EC 1.1.1.2). Catalysed by alcohol dehydrogenase (NADP+): HPB14_05160.
- L-Leucine <=> 4-Methyl-2-oxopentanoate. L-Leucine + 2-Oxoglutarate <=> 4-Methyl-2-oxopentanoate + L-Glutamate (R01090, EC 2.6.1.42). Catalysed by branched-chain amino acid aminotransferase: HPB14_07050.
- beta-D-Glucose <=> beta-D-Glucose 6-phosphate. ATP + beta-D-Glucose <=> ADP + beta-D-Glucose 6-phosphate (R01600, EC 2.7.1.2). Catalysed by glucokinase: glk.
- Apo-[acyl-carrier protein] <=> Acyl-carrier protein. CoA + Apo-[acyl-carrier protein] <=> Adenosine 3',5'-bisphosphate + Acyl-carrier protein (R01625, EC 2.7.8.7). Catalysed by holo-[acyl-carrier protein] synthase: acpS (HPB14_02625).
- alpha-D-Glucose <=> alpha-D-Glucose 6-phosphate. ATP + alpha-D-Glucose <=> ADP + alpha-D-Glucose 6-phosphate (R01786, EC 2.7.1.2). Catalysed by glucokinase: glk.
- 5-Phosphoribosylamine <=> 5'-Phosphoribosylglycinamide. ATP + 5-Phosphoribosylamine + Glycine <=> ADP + Orthophosphate + 5'-Phosphoribosylglycinamide (R04144, EC 6.3.4.13). Catalysed by phosphoribosylamine---glycine ligase: HPB14_05770.
- 1-(5'-Phosphoribosyl)-5-amino-4-(N-succinocarboxamide)-imidazole <=> 1-(5'-Phosphoribosyl)-5-amino-4-imidazolecarboxamide. 1-(5'-Phosphoribosyl)-5-amino-4-(N-succinocarboxamide)-imidazole <=> Fumarate + 1-(5'-Phosphoribosyl)-5-amino-4-imidazolecarboxamide (R04559, EC 4.3.2.2). Catalysed by adenylosuccinate lyase: HPB14_05205.
- 2-Octaprenyl-6-methoxy-1,4-benzoquinone <=> 2-Octaprenyl-3-methyl-6-methoxy-1,4-benzoquinone. 2-Octaprenyl-6-methoxy-1,4-benzoquinone + S-Adenosyl-L-methionine <=> 2-Octaprenyl-3-methyl-6-methoxy-1,4-benzoquinone + S-Adenosyl-L-homocysteine (R04990). Catalysed by demethylmenaquinone methyltransferase / 2-methoxy-6-polyprenyl-1,4-benzoquinol methylase: ubiE.
- UDP-glucose <=> D-Glucose 1-phosphate. UTP + D-Glucose 1-phosphate <=> Diphosphate + UDP-glucose (R00289, EC 2.7.7.9). Catalysed by UTP--glucose-1-phosphate uridylyltransferase: HPB14_03440.

[Other genes on the map]
- HPB14_00975: putative phosphate acyltransferase [K03621; EC 2.3.1.274]
- HPB14_02875: beta-alanine synthetase-like protein [K12251; EC 3.5.1.53]

[Modules complete in this genome]
- Cysteine biosynthesis, serine => cysteine (M00021)
- Shikimate pathway, phosphoenolpyruvate + erythrose-4P => chorismate (M00022)
- Tryptophan biosynthesis, chorismate => tryptophan (M00023)
- Threonine biosynthesis, aspartate => homoserine => threonine (M00018)
- Heme biosynthesis, plants and bacteria, glutamate => heme (M00121)
